One subsystem of GCA_006742065.1 (dienerlab/2026_strain_course), a genome-scale metabolic model of an organism or community that the file does not name: 4 reactions and 2 genes.

- H2O + L-Glutamine → NH3 + L-Glutamate in the cytosol. L-Glutamine amidohydrolase (EC 3.5.1.38, 3.5.1.1), encoded by AP019716_1_1040.
- H2O + L-Asparagine → NH3 + L-Aspartate in the cytosol. L-Asparagine amidohydrolase (EC 3.5.1.38, 3.5.1.1), encoded by AP019716_1_1040.
- L-Aspartate → NH3 + Fumarate in the cytosol. L-Aspartate ammonia-lyase (EC 4.3.1.1), encoded by AP019716_1_1040 or AP019716_1_2551.
- H2O + D-Glutamine → NH3 + D-Glutamate in the cytosol. D-Glutamine amidohydrolase (EC 3.5.1.38, 3.5.1.1), encoded by AP019716_1_1040.

Subsystem: L-glutamine degradation I